HeriocheirGB1 (maureencarey/paradigm): Glycerolipid metabolism
Organism: an organism or community that the file does not name
7 reactions and 2 genes.
The model file names no subsystems; reactions are grouped by the subsystem or pathway that their identifiers have in BiGG, VMH, KEGG or MetaCyc, so a group may be only a fragment of its pathway.

1. Long-chain acyl-CoA synthetase (18:1(11Z)) (FACOAL18111Z)
   ATP + CoA + Octadecenoate (n-C18:1) -> AMP + (11Z)-octadecenoyl-coa + Diphosphate  (cytosol)
   Genes: HERIO_1505-t39_1-p1
   MetaNetX MNXR99169

2. Glycerol-3-phosphate: acyl-coa acyltransferase (18:1(11Z)) (G3PAT181_1)
   Glycerol 3-phosphate + (11Z)-octadecenoyl-coa -> 1-octadec-11-enoyl-sn-glycerol 3-phosphate + CoA  (cytosol)
   Genes: HERIO_1939-t39_1-p1
   MetaNetX MNXR99865

3. Glycerol-3-phosphate: acyl-coa acyltransferase (16:0) (G3PAT160_1), EC 2.3.1.15
   Glycerol 3-phosphate + Palmitoyl-CoA (n-C16:0CoA) -> 1-hexadecanoyl-sn-glycerol 3-phosphate + CoA  (cytosol)
   Genes: HERIO_1939-t39_1-p1
   MetaNetX MNXR99858

4. Long-chain acyl-CoA synthetase (18:1(9Z)) (FACOAL181_1)
   ATP + CoA + Octadecenoate (18:1(9Z)) -> AMP + (9Z)-octadecenoyl-coa + Diphosphate  (cytosol)
   Genes: HERIO_1505-t39_1-p1
   MetaNetX MNXR99172

5. Glycerol-3-phosphate: acyl-coa acyltransferase (18:1(9Z)) (G3PAT1819Z)
   Glycerol 3-phosphate + (9Z)-octadecenoyl-coa -> 1-octadec-9-enoyl-sn-glycerol 3-phosphate + CoA  (cytosol)
   Genes: HERIO_1939-t39_1-p1
   MetaNetX MNXR99863

6. Long-chain acyl-CoA synthetase (18:0) (FACOAL180_1)
   ATP + CoA + Octadecanoate (n-C18:0) -> AMP + Octadecanoyl-coa + Diphosphate  (cytosol)
   Genes: HERIO_1505-t39_1-p1
   MetaNetX MNXR99165

7. Glycerol-3-phosphate: acyl-coa acyltransferase (18:0) (G3PAT180_1)
   Glycerol 3-phosphate + Octadecanoyl-coa -> 1-octadecanoyl-sn-glycerol 3-phosphate + CoA  (cytosol)
   Genes: HERIO_1939-t39_1-p1
   MetaNetX MNXR99861